De Novo Triacylglycerol Biosynthesis TG(16:0/18:1(11Z)/18:3(6Z,9Z,12Z)) (SMP0073949, PW074965)

Organism: Bos taurus
Category: Metabolic

Reactions and transport
1. NADH + Dihydroxyacetone phosphate + Hydrogen Ion => NAD + Glycerol 3-phosphate; enzyme: Glycerol-3-phosphate dehydrogenase [NAD(+)], cytoplasmic (GPD1)
2. Palmityl-CoA + Glycerol 3-phosphate => Coenzyme A + LPA(16:0/0:0); enzyme: Dihydroxyacetone phosphate acyltransferase (GNPAT)
3. Transport: LPA(16:0/0:0) [Mitochondrial Outer Membrane] => LPA(16:0/0:0) [Endoplasmic Reticulum Membrane]
4. LPA(16:0/0:0) + cis-Vaccenoyl-CoA => Coenzyme A + PA(16:0/18:1(11Z)); enzyme: 1-acyl-sn-glycerol-3-phosphate acyltransferase alpha (AGPAT1)
5. Water + PA(16:0/18:1(11Z)) => DG(16:0/18:1(11Z)/0:0) + Phosphate; enzyme: Lipin 1 (LPIN1)
6. DG(16:0/18:1(11Z)/0:0) + gamma-Linolenoyl-CoA => Coenzyme A + TG(16:0/18:1(11Z)/18:3(6Z,9Z,12Z)); enzyme: Diacylglycerol O-acyltransferase 1 (DGAT1)

Linked pathways
Glycolysis via Dihydroxyacetone phosphate

Proteins
Glycerol-3-phosphate dehydrogenase [NAD(+)], cytoplasmic (GPD1, Q5EA88); Dihydroxyacetone phosphate acyltransferase (GNPAT, A4IF87); Lipin 1 (LPIN1, E1BPE8); Diacylglycerol O-acyltransferase 1 (DGAT1, Q8MK44); 1-acyl-sn-glycerol-3-phosphate acyltransferase alpha (AGPAT1, Q95JH2)

Metabolites
Coenzyme A; DG(16:0/18:1(11Z)/0:0); Dihydroxyacetone phosphate; Glycerol 3-phosphate; Hydrogen Ion; LPA(16:0/0:0); NAD; NADH; PA(16:0/18:1(11Z)); Palmityl-CoA; Phosphate; TG(16:0/18:1(11Z)/18:3(6Z,9Z,12Z)); Water; cis-Vaccenoyl-CoA; gamma-Linolenoyl-CoA

Summary
A triglyceride (TG, triacylglycerol, TAG, or triacylglyceride) is an ester derived from glycerol and three fatty acids. Triglycerides are the main constituents of body fat in humans and other animals, as well as vegetable fat. They are also present in the blood to enable the bidirectional transference of adipose fat and blood glucose from the liver, and are a major component of human skin oils (Wikipedia). De novo biosynthesis of triglycerides is also known as the phosphatidic acid pathway, and it is mainly associated with the liver and adipose tissue. All membrane-localized enzymes are coloured dark green in the image. First, dihydroxyacetone phosphate (or glycerone phosphate) from glycolysis is used by the cytosolic enzyme glycerol-3-phosphate dehydrogenase [NAD(+)] to synthesize sn-glycerol 3-phosphate. Second, the mitochondrial outer membrane enzyme glycerol-3-phosphate acyltransferase esterifies an acyl-group to the sn-1 position of sn-glycerol 3-phosphate to form 1-acyl-sn-glycerol 3-phosphate (lysophosphatidic acid or LPA). The next three steps are localized to the endoplasmic reticulum membrane. The enzyme 1-acyl-sn-glycerol-3-phosphate acyltransferase converts LPA into phosphatidic acid (1,2-diacyl-sn-glycerol 3-phosphate) by esterifying an acyl-group to the sn-2 position of the glycerol backbone. Next, magnesium-dependent phosphatidate phosphatase catalyzes the conversion of phosphatidic acid into diacylglycerol. Last, the enzyme diacylglycerol O-acyltransferase synthesizes triacylglycerol from diacylglycerol and a fatty acyl-CoA.